One subsystem of GCA_000297775.1 (dienerlab/2026_strain_course), a genome-scale metabolic model of an organism or community that the file does not name: 3 reactions and 3 genes.

1. Acetyl-CoA carbon-dioxide ligase, EC 2.1.3.15
   Acetyl-CoA + carboxybiotin => Malonyl-CoA + BIOT  (cytosol)
   Genes: JH815513_1_115 and JH815519_1_75

2. biotin-carboxyl-carrier-protein:carbon-dioxide ligase (ADP-forming), EC 6.3.4.14
   ATP + H2CO3 + Holo-[carboxylase] => Phosphate + H+ + ADP + Carboxybiotin-carboxyl-carrier protein  (cytosol)
   Genes: JH815518_1_85

3. Acetyl-CoA:carbon-dioxide ligase (ADP-forming), EC 2.1.3.15
   Acetyl-CoA + Carboxybiotin-carboxyl-carrier protein => Malonyl-CoA + Holo-[carboxylase]  (cytosol)
   Genes: JH815513_1_115 and JH815519_1_75

Genes: JH815513_1_115, JH815519_1_75, JH815518_1_85

Subsystem: 3-hydroxypropanoate cycle